RNA degradation - Klebsiella pneumoniae subsp. pneumoniae KPNIH10
KEGG pathway kpc03018
Organism: Klebsiella pneumoniae subsp. pneumoniae KPNIH10 (Prokaryotes > Bacteria > Enterobacteria > Klebsiella)
Genes are placed on KEGG's reference pathway by orthology. The organism may not use every step.
Class: Genetic Information Processing > Folding, sorting and degradation

Genes
  KPNIH10_21435: RNA pyrophosphohydrolase [K08311; EC 3.6.1.-]
  rne (KPNIH10_09800): ribonuclease E [K08300; EC 3.1.26.12]
  KPNIH10_00685: ATP-dependent RNA helicase RhlB [K03732; EC 5.6.2.7]
  eno (KPNIH10_20910): enolase [K01689; EC 4.2.1.11]
  KPNIH10_23445: polynucleotide phosphorylase/polyadenylase [K00962; EC 2.7.7.8]
  KPNIH10_08315: ATP-dependent RNA helicase RhlE [K11927; EC 5.6.2.7]
  KPNIH10_02195: exoribonuclease R [K12573; EC 3.1.13.1]
  KPNIH10_23435: DEAD/DEAH box helicase [K05592; EC 5.6.2.7]
  KPNIH10_00870: ATP-dependent DNA helicase RecQ [K03654; EC 5.6.2.4]
  rho (KPNIH10_00695): transcription termination factor Rho [K03628]
  KPNIH10_00235: permease [K00850; EC 2.7.1.11]
  KPNIH10_00390: 6-phosphofructokinase [K00850; EC 2.7.1.11]
  dnaK (KPNIH10_03685): molecular chaperone DnaK [K04043]
  groEL (KPNIH10_01955): molecular chaperone GroEL [K04077; EC 5.6.1.7]
  hfq (KPNIH10_02155): RNA-binding protein Hfq [K03666]
  KPNIH10_19020: polyphosphate kinase [K00937; EC 2.7.4.1]
  KPNIH10_14005: polyphosphate kinase [K22468; EC 2.7.4.34]
  pcnB (KPNIH10_04355): poly(A) polymerase I [K00970; EC 2.7.7.19]
